Microbial metabolism in diverse environments - Methanosarcina sp. MTP4 (part 1 of 2)
KEGG pathway metm01120
Organism: Methanosarcina sp. MTP4 (Prokaryotes > Archaea > Methanobacteriota > Methanosarcina)
Projected from a reference pathway through KEGG orthologs, so not all of it need apply to this organism.
Class: Pathway map

2-Oxocarboxylic acid chain extension, 2-oxoglutarate => 2-oxoadipate => 2-oxopimelate => 2-oxosuberate (module M00608, complete in this genome)
(1) 2-Oxoglutarate + Acetyl-CoA <=> (R)-2-Hydroxybutane-1,2,4-tricarboxylate. Acetyl-CoA + H2O + 2-Oxoglutarate <=> (R)-2-Hydroxybutane-1,2,4-tricarboxylate + CoA (R00271, EC 2.3.3.14). Catalysed by methanogen homocitrate synthase: MSMTP_1363.
(2) (R)-2-Hydroxybutane-1,2,4-tricarboxylate <=> (Z)-But-1-ene-1,2,4-tricarboxylate. (R)-2-Hydroxybutane-1,2,4-tricarboxylate <=> (Z)-But-1-ene-1,2,4-tricarboxylate + H2O (R03444, EC 4.2.1.114). Catalysed by methanogen homoaconitase large subunit: MSMTP_2281; methanogen homoaconitase small subunit: MSMTP_0731.
(3) (Z)-But-1-ene-1,2,4-tricarboxylate <=> Homoisocitrate. Homoisocitrate <=> (Z)-But-1-ene-1,2,4-tricarboxylate + H2O (R04371, EC 4.2.1.114). Catalysed by methanogen homoaconitase large subunit: MSMTP_2281; methanogen homoaconitase small subunit: MSMTP_0731.
* Alternative to steps 2-3: (R)-2-Hydroxybutane-1,2,4-tricarboxylate <=> Homoisocitrate (R09720, EC 4.2.1.114). Catalysed by methanogen homoaconitase large subunit: MSMTP_2281; methanogen homoaconitase small subunit: MSMTP_0731.
(4) Homoisocitrate <=> 2-Oxoadipate. Homoisocitrate + NAD+ <=> 2-Oxoadipate + CO2 + NADH + H+ (R01934, EC 1.1.1.87). Catalysed by methanogen homoisocitrate dehydrogenase: MSMTP_0734.
(5) 2-Oxoadipate + Acetyl-CoA <=> (R)-(Homo)2-citrate. 2-Oxoadipate + Acetyl-CoA + H2O <=> (R)-(Homo)2-citrate + CoA (R08331, EC 2.3.3.-). Catalysed by methanogen homocitrate synthase: MSMTP_1363.
(6) (R)-(Homo)2-citrate <=> cis-(Homo)2-aconitate. (R)-(Homo)2-citrate <=> cis-(Homo)2-aconitate + H2O (R10392, EC 4.2.1.114). Catalysed by methanogen homoaconitase large subunit: MSMTP_2281; methanogen homoaconitase small subunit: MSMTP_0731.
(7) cis-(Homo)2-aconitate <=> (-)-threo-Iso(homo)2-citrate. cis-(Homo)2-aconitate + H2O <=> (-)-threo-Iso(homo)2-citrate (R10393, EC 4.2.1.114). Catalysed by methanogen homoaconitase large subunit: MSMTP_2281; methanogen homoaconitase small subunit: MSMTP_0731.
* Alternative to steps 6-7: (R)-(Homo)2-citrate <=> (-)-threo-Iso(homo)2-citrate (R10391, EC 4.2.1.114). Catalysed by methanogen homoaconitase large subunit: MSMTP_2281; methanogen homoaconitase small subunit: MSMTP_0731.
(8) (-)-threo-Iso(homo)2-citrate <=> 2-Oxopimelate. (-)-threo-Iso(homo)2-citrate + NAD+ <=> 2-Oxopimelate + CO2 + NADH + H+ (R08214, EC 1.1.1.-). Catalysed by methanogen homoisocitrate dehydrogenase: MSMTP_0734.
(9) 2-Oxopimelate + Acetyl-CoA <=> (R)-(Homo)3-citrate. 2-Oxopimelate + Acetyl-CoA + H2O <=> (R)-(Homo)3-citrate + CoA (R08332, EC 2.3.3.-). Catalysed by methanogen homocitrate synthase: MSMTP_1363.
(10) (R)-(Homo)3-citrate <=> cis-(Homo)3-aconitate. (R)-(Homo)3-citrate <=> cis-(Homo)3-aconitate + H2O (R10395, EC 4.2.1.114). Catalysed by methanogen homoaconitase large subunit: MSMTP_2281; methanogen homoaconitase small subunit: MSMTP_0731.
(11) cis-(Homo)3-aconitate <=> (-)-threo-Iso(homo)3-citrate. cis-(Homo)3-aconitate + H2O <=> (-)-threo-Iso(homo)3-citrate (R10396, EC 4.2.1.114). Catalysed by methanogen homoaconitase large subunit: MSMTP_2281; methanogen homoaconitase small subunit: MSMTP_0731.
* Alternative to steps 10-11: (R)-(Homo)3-citrate <=> (-)-threo-Iso(homo)3-citrate (R10394, EC 4.2.1.114). Catalysed by methanogen homoaconitase large subunit: MSMTP_2281; methanogen homoaconitase small subunit: MSMTP_0731.
(12) (-)-threo-Iso(homo)3-citrate <=> 2-Oxosuberate. (-)-threo-Iso(homo)3-citrate + NAD+ <=> 2-Oxosuberate + CO2 + NADH + H+ (R08215, EC 1.1.1.-). Catalysed by methanogen homoisocitrate dehydrogenase: MSMTP_0734.

Methanogenesis, CO2 => methane (module M00567, complete in this genome)
(1) CO2 <=> Formylmethanofuran. Formylmethanofuran + 2 Oxidized ferredoxin + H2O <=> Methanofuran + 2 Reduced ferredoxin + CO2 + 2 H+ (R03015, EC 1.2.7.12). Catalysed by formylmethanofuran dehydrogenase subunit A: MSMTP_2610, MSMTP_2998; formylmethanofuran dehydrogenase subunit B: MSMTP_1472, MSMTP_2609, MSMTP_2995; formylmethanofuran dehydrogenase subunit C: MSMTP_2611, MSMTP_2997; formylmethanofuran dehydrogenase subunit D: MSMTP_1473, MSMTP_2608, MSMTP_2996; 4Fe-4S ferredoxin: MSMTP_1468, MSMTP_2999; 4Fe-4S ferredoxin: MSMTP_1471, MSMTP_2751; formylmethanofuran dehydrogenase subunit E: MSMTP_2962, MSMTP_3000.
(2) Formylmethanofuran <=> 5-Formyl-5,6,7,8-tetrahydromethanopterin. Formylmethanofuran + 5,6,7,8-Tetrahydromethanopterin <=> Methanofuran + 5-Formyl-5,6,7,8-tetrahydromethanopterin (R03390, EC 2.3.1.101). Catalysed by formylmethanofuran--tetrahydromethanopterin N-formyltransferase: MSMTP_3245.
(3) 5-Formyl-5,6,7,8-tetrahydromethanopterin <=> 5,10-Methenyltetrahydromethanopterin. 5,10-Methenyltetrahydromethanopterin + H2O <=> 5-Formyl-5,6,7,8-tetrahydromethanopterin + H+ (R03464, EC 3.5.4.27). Catalysed by methenyltetrahydromethanopterin cyclohydrolase: MSMTP_2066.
(4) 5,10-Methenyltetrahydromethanopterin <=> 5,10-Methylenetetrahydromethanopterin. 5,10-Methylenetetrahydromethanopterin + Coenzyme F420 + H+ <=> 5,10-Methenyltetrahydromethanopterin + Reduced coenzyme F420 (R04456, EC 1.5.98.1). Catalysed by methylenetetrahydromethanopterin dehydrogenase: MSMTP_0225.
(5) 5,10-Methylenetetrahydromethanopterin <=> 5-Methyl-5,6,7,8-tetrahydromethanopterin. 5,10-Methylenetetrahydromethanopterin + Reduced coenzyme F420 <=> 5-Methyl-5,6,7,8-tetrahydromethanopterin + Coenzyme F420 (R04464, EC 1.5.98.2). Catalysed by 5,10-methylenetetrahydromethanopterin reductase: MSMTP_0746.
(6) 5-Methyl-5,6,7,8-tetrahydromethanopterin + Coenzyme M => 2-(Methylthio)ethanesulfonate. 5-Methyl-5,6,7,8-tetrahydromethanopterin + Coenzyme M + 2 Sodium cation(side 1) <=> 5,6,7,8-Tetrahydromethanopterin + 2-(Methylthio)ethanesulfonate + 2 Sodium cation(side 2) (R04347, EC 7.2.1.4). Catalysed by tetrahydromethanopterin S-methyltransferase subunit A: MSMTP_1079, MSMTP_2101, MSMTP_3021; tetrahydromethanopterin S-methyltransferase subunit B: MSMTP_3020; tetrahydromethanopterin S-methyltransferase subunit C: MSMTP_3019; tetrahydromethanopterin S-methyltransferase subunit D: MSMTP_3018; tetrahydromethanopterin S-methyltransferase subunit E: MSMTP_3017; tetrahydromethanopterin S-methyltransferase subunit F: MSMTP_3022; tetrahydromethanopterin S-methyltransferase subunit G: MSMTP_3023; tetrahydromethanopterin S-methyltransferase subunit H: MSMTP_1078, MSMTP_3024.
(7) 2-(Methylthio)ethanesulfonate + Coenzyme B <=> Methane + Coenzyme M 7-mercaptoheptanoylthreonine-phosphate heterodisulfide. Coenzyme B + 2-(Methylthio)ethanesulfonate <=> Coenzyme M 7-mercaptoheptanoylthreonine-phosphate heterodisulfide + Methane (R04541, EC 2.8.4.1). Catalysed by methyl-coenzyme M reductase alpha subunit: MSMTP_0100; methyl-coenzyme M reductase beta subunit: MSMTP_0096; methyl-coenzyme M reductase gamma subunit: MSMTP_0099.
(8) Coenzyme M 7-mercaptoheptanoylthreonine-phosphate heterodisulfide <=> Coenzyme B + Coenzyme M. Coenzyme B + Coenzyme M + 2 Oxidized ferredoxin <=> Coenzyme M 7-mercaptoheptanoylthreonine-phosphate heterodisulfide + 2 Reduced ferredoxin + 2 H+ (R11931, EC 1.8.7.3). Catalysed by heterodisulfide reductase subunit A2: MSMTP_1469; heterodisulfide reductase subunit B2: MSMTP_0364; heterodisulfide reductase subunit C2: MSMTP_0365; heterodisulfide reductase subunit A1: MSMTP_2284; heterodisulfide reductase subunit B1: MSMTP_2282; heterodisulfide reductase subunit C1: MSMTP_2283. Alternatively: Coenzyme M 7-mercaptoheptanoylthreonine-phosphate heterodisulfide + Dihydromethanophenazine <=> Coenzyme B + Coenzyme M + Methanophenazine (R04540, EC 1.8.98.1). Catalysed by heterodisulfide reductase subunit D: MSMTP_2735; heterodisulfide reductase subunit E: MSMTP_2736. Alternatively: Coenzyme B + Coenzyme M + 2 Coenzyme F420 + 2 Reduced ferredoxin + 2 H+ <=> Coenzyme M 7-mercaptoheptanoylthreonine-phosphate heterodisulfide + 2 Reduced coenzyme F420 + 2 Oxidized ferredoxin (R11928, EC 1.8.98.4). Catalysed by heterodisulfide reductase subunit A2: MSMTP_1469; heterodisulfide reductase subunit B2: MSMTP_0364; heterodisulfide reductase subunit C2: MSMTP_0365. Alternatively: Coenzyme B + Coenzyme M + 2 Reduced ferredoxin + 2 H+ <=> Coenzyme M 7-mercaptoheptanoylthreonine-phosphate heterodisulfide + 2 Oxidized ferredoxin + 2 Hydrogen (R11943, EC 1.8.98.5). Catalysed by heterodisulfide reductase subunit A2: MSMTP_1469; heterodisulfide reductase subunit B2: MSMTP_0364; heterodisulfide reductase subunit C2: MSMTP_0365. Alternatively: Coenzyme B + Coenzyme M + 2 Reduced ferredoxin + 2 CO2 + 2 H+ <=> Coenzyme M 7-mercaptoheptanoylthreonine-phosphate heterodisulfide + 2 Oxidized ferredoxin + 2 Formate (R11944, EC 1.8.98.6). Catalysed by heterodisulfide reductase subunit A2: MSMTP_1469; heterodisulfide reductase subunit B2: MSMTP_0364; heterodisulfide reductase subunit C2: MSMTP_0365; formate dehydrogenase (coenzyme F420) alpha subunit: MSMTP_1177.

Methanogenesis, acetate => methane (module M00357, complete in this genome)
(1) Acetate <=> Acetyl phosphate. ATP + Acetate <=> ADP + Acetyl phosphate (R00315, EC 2.7.2.1). Catalysed by acetate kinase: MSMTP_2411.
(2) Acetyl phosphate <=> Acetyl-CoA. Acetyl-CoA + Orthophosphate <=> CoA + Acetyl phosphate (R00230, EC 2.3.1.8). Catalysed by phosphate acetyltransferase: MSMTP_2412.
* Alternative to steps 1-2: Acetate <=> Acetyl-CoA. ATP + Acetate + CoA <=> AMP + Diphosphate + Acetyl-CoA (R00235, EC 6.2.1.1). Catalysed by acetyl-CoA synthetase: MSMTP_1759.
(3) Acetyl-CoA <=> 5-Methyl-5,6,7,8-tetrahydromethanopterin. Acetyl-CoA + 5,6,7,8-Tetrahydromethanopterin <=> CoA + 5-Methyl-5,6,7,8-tetrahydromethanopterin + CO (R09096). Catalysed by acetyl-CoA decarbonylase/synthase, CODH/ACS complex subunit beta: MSMTP_0685, MSMTP_0693; acetyl-CoA decarbonylase/synthase, CODH/ACS complex subunit delta: MSMTP_0683, MSMTP_0691; acetyl-CoA decarbonylase/synthase, CODH/ACS complex subunit gamma: MSMTP_0682, MSMTP_0690.
(4) 5-Methyl-5,6,7,8-tetrahydromethanopterin + Coenzyme M => 2-(Methylthio)ethanesulfonate. Reaction R04347 (MSMTP_1079, MSMTP_2101, MSMTP_3021, MSMTP_3020, MSMTP_3019, MSMTP_3018, MSMTP_3017, MSMTP_3022, MSMTP_3023, MSMTP_1078, MSMTP_3024), as in step 6 of module M00567.
(5) 2-(Methylthio)ethanesulfonate + Coenzyme B <=> Methane + Coenzyme M 7-mercaptoheptanoylthreonine-phosphate heterodisulfide. Reaction R04541 (MSMTP_0100, MSMTP_0096, MSMTP_0099), as in step 7 of module M00567.
(6) Coenzyme M 7-mercaptoheptanoylthreonine-phosphate heterodisulfide <=> Coenzyme B + Coenzyme M. Reaction R11931 (MSMTP_1469, MSMTP_0364, MSMTP_0365, MSMTP_2284, MSMTP_2282, MSMTP_2283), as in step 8 of module M00567. Alternatively: Reaction R04540 (MSMTP_2735, MSMTP_2736), as in step 8 of module M00567. Alternatively: Reaction R11928 (MSMTP_1469, MSMTP_0364, MSMTP_0365), as in step 8 of module M00567. Alternatively: Reaction R11943 (MSMTP_1469, MSMTP_0364, MSMTP_0365), as in step 8 of module M00567. Alternatively: Reaction R11944 (MSMTP_1469, MSMTP_0364, MSMTP_0365, MSMTP_1177), as in step 8 of module M00567.

Methanogenesis, methylamine/dimethylamine/trimethylamine => methane (module M00563, complete in this genome)
(1) Methylamine <=> 2-(Methylthio)ethanesulfonate. Methylamine + Coenzyme M <=> Ammonia + 2-(Methylthio)ethanesulfonate (R09998, EC 2.1.1.247, 2.1.1.248). Catalysed by [methyl-Co(III) methylamine-specific corrinoid protein]:coenzyme M methyltransferase: MSMTP_0576, MSMTP_3048, MSMTP_3126; methylamine---corrinoid protein Co-methyltransferase: MSMTP_1524, MSMTP_3128; monomethylamine corrinoid protein: MSMTP_1523, MSMTP_3127.
(2) New starting compound: Dimethylamine <=> 2-(Methylthio)ethanesulfonate. Dimethylamine + Coenzyme M <=> 2-(Methylthio)ethanesulfonate + Methylamine (R09999, EC 2.1.1.247, 2.1.1.249). Catalysed by [methyl-Co(III) methylamine-specific corrinoid protein]:coenzyme M methyltransferase: MSMTP_0576, MSMTP_3048, MSMTP_3126; dimethylamine---corrinoid protein Co-methyltransferase: MSMTP_1884, MSMTP_2549, MSMTP_2907; dimethylamine corrinoid protein: MSMTP_1618, MSMTP_1885, MSMTP_1906, MSMTP_1911, MSMTP_1918, MSMTP_2548, MSMTP_2912.
(3) New starting compound: Trimethylamine <=> 2-(Methylthio)ethanesulfonate. Trimethylamine + Coenzyme M <=> 2-(Methylthio)ethanesulfonate + Dimethylamine (R09124, EC 2.1.1.247, 2.1.1.250). Catalysed by [methyl-Co(III) methylamine-specific corrinoid protein]:coenzyme M methyltransferase: MSMTP_0576, MSMTP_3048, MSMTP_3126; trimethylamine---corrinoid protein Co-methyltransferase: MSMTP_2550, MSMTP_2911; trimethylamine corrinoid protein: MSMTP_0580, MSMTP_2551, MSMTP_2910.
(4) 2-(Methylthio)ethanesulfonate + Coenzyme B <=> Methane + Coenzyme M 7-mercaptoheptanoylthreonine-phosphate heterodisulfide. Reaction R04541 (MSMTP_0100, MSMTP_0096, MSMTP_0099), as in step 7 of module M00567.
(5) Coenzyme M 7-mercaptoheptanoylthreonine-phosphate heterodisulfide <=> Coenzyme B. Reaction R11931 (MSMTP_1469, MSMTP_0364, MSMTP_0365, MSMTP_2284, MSMTP_2282, MSMTP_2283), as in step 8 of module M00567. Alternatively: Reaction R04540 (MSMTP_2735, MSMTP_2736), as in step 8 of module M00567. Alternatively: Reaction R11928 (MSMTP_1469, MSMTP_0364, MSMTP_0365), as in step 8 of module M00567. Alternatively: Reaction R11943 (MSMTP_1469, MSMTP_0364, MSMTP_0365), as in step 8 of module M00567. Alternatively: Reaction R11944 (MSMTP_1469, MSMTP_0364, MSMTP_0365, MSMTP_1177), as in step 8 of module M00567.

F420 biosynthesis, archaea (module M00378, complete in this genome)
(1) 5-Amino-6-(1-D-ribitylamino)uracil <=> 5-Amino-5-(4-hydroxybenzyl)-6-(D-ribitylimino)-5,6-dihydrouracil. 5-Amino-6-(1-D-ribitylamino)uracil + L-Tyrosine + S-Adenosyl-L-methionine <=> 5-Amino-5-(4-hydroxybenzyl)-6-(D-ribitylimino)-5,6-dihydrouracil + Iminoglycine + L-Methionine + 5'-Deoxyadenosine (R12161, EC 2.5.1.147). Catalysed by 5-amino-6-(D-ribitylamino)uracil---L-tyrosine 4-hydroxyphenyl transferase: MSMTP_0957, MSMTP_0958.
(2) 5-Amino-5-(4-hydroxybenzyl)-6-(D-ribitylimino)-5,6-dihydrouracil <=> 7,8-Didemethyl-8-hydroxy-5-deazariboflavin. 5-Amino-5-(4-hydroxybenzyl)-6-(D-ribitylimino)-5,6-dihydrouracil + S-Adenosyl-L-methionine <=> 7,8-Didemethyl-8-hydroxy-5-deazariboflavin + Ammonia + L-Methionine + 5'-Deoxyadenosine (R12162, EC 4.3.1.32). Catalysed by 7,8-didemethyl-8-hydroxy-5-deazariboflavin synthase: MSMTP_0959.
(3) New starting compound: (2S)-2-Phospholactate <=> (2S)-Lactyl-2-diphospho-5'-guanosine. (2S)-2-Phospholactate + GTP <=> (2S)-Lactyl-2-diphospho-5'-guanosine + Diphosphate (R09397, EC 2.7.7.68). Catalysed by 2-phospho-L-lactate/phosphoenolpyruvate guanylyltransferase: MSMTP_0956.
(4) (2S)-Lactyl-2-diphospho-5'-guanosine + 7,8-Didemethyl-8-hydroxy-5-deazariboflavin <=> Coenzyme F420-0. 7,8-Didemethyl-8-hydroxy-5-deazariboflavin + (2S)-Lactyl-2-diphospho-5'-guanosine <=> Coenzyme F420-0 + GMP (R09398, EC 2.7.8.28). Catalysed by LPPG:FO 2-phospho-L-lactate transferase: MSMTP_2712.
(5) Coenzyme F420-0 <=> Coenzyme F420-1. Coenzyme F420-0 + GTP + L-Glutamate <=> Coenzyme F420-1 + GDP + Orthophosphate (R09399, EC 6.3.2.31). Catalysed by coenzyme F420-0:L-glutamate ligase / coenzyme F420-1:gamma-L-glutamate ligase: MSMTP_3136.
(6) Coenzyme F420-1 <=> Coenzyme F420. Coenzyme F420-1 + GTP + L-Glutamate <=> Coenzyme F420 + GDP + Orthophosphate (R09400, EC 6.3.2.34). Catalysed by coenzyme F420-0:L-glutamate ligase / coenzyme F420-1:gamma-L-glutamate ligase: MSMTP_3136.

Coenzyme F430 biosynthesis, sirohydrochlorin => coenzyme F430 (module M00836, complete in this genome)
(1) Sirohydrochlorin <=> Nickel-sirohydrochlorin. Sirohydrochlorin + Nickel(2+) <=> Nickel-sirohydrochlorin + 2 H+ (R11626, EC 4.99.1.11). Catalysed by sirohydrochlorin cobalto/nickelchelatase: MSMTP_0889, MSMTP_0890.
(2) Nickel-sirohydrochlorin <=> Nickel-sirohydrochlorin a,c-diamide. Nickel-sirohydrochlorin + 2 ATP + 2 L-Glutamine + 2 H2O <=> Nickel-sirohydrochlorin a,c-diamide + 2 ADP + 2 L-Glutamate + 2 Orthophosphate (R11627, EC 6.3.5.12). Catalysed by Ni-sirohydrochlorin a,c-diamide synthase: MSMTP_0885.
(3) Nickel-sirohydrochlorin a,c-diamide <=> 15,17(3)-Seco-F430-17(3)-acid. ATP + Nickel-sirohydrochlorin a,c-diamide + 3 Reduced acceptor + H2O <=> ADP + Orthophosphate + 15,17(3)-Seco-F430-17(3)-acid + 3 Acceptor (R11628, EC 6.3.3.7). Catalysed by Ni-sirohydrochlorin a,c-diamide reductive cyclase subunit CfbC: MSMTP_0886; Ni-sirohydrochlorin a,c-diamide reductive cyclase subunit CfbD: MSMTP_0887.
(4) 15,17(3)-Seco-F430-17(3)-acid <=> Coenzyme F430. 15,17(3)-Seco-F430-17(3)-acid + ATP <=> Coenzyme F430 + ADP + Orthophosphate (R11629, EC 6.4.1.9). Catalysed by coenzyme F430 synthetase: MSMTP_0888.

Acetyl-CoA pathway, CO2 => acetyl-CoA (module M00422, complete in this genome)
(1) CO2 <=> CO. CO + H2O + 2 Oxidized ferredoxin <=> CO2 + 2 Reduced ferredoxin + 2 H+ (R07157, EC 1.2.7.4). Catalysed by anaerobic carbon-monoxide dehydrogenase, CODH/ACS complex subunit alpha: MSMTP_0687, MSMTP_0695, MSMTP_1309; anaerobic carbon-monoxide dehydrogenase, CODH/ACS complex subunit epsilon: MSMTP_0686, MSMTP_0694, MSMTP_1310; anaerobic carbon-monoxide dehydrogenase iron sulfur subunit: MSMTP_1178; anaerobic carbon-monoxide dehydrogenase catalytic subunit: MSMTP_0809, MSMTP_1179.
(2) CO <=> Acetyl-CoA. Reaction R09096 (MSMTP_0685, MSMTP_0693, MSMTP_0683, MSMTP_0691, MSMTP_0682, MSMTP_0690), as in step 3 of module M00357. Alternatively: Acetyl-CoA + Tetrahydrosarcinapterin <=> CoA + 5-Methyl-H4SPT + CO (R10219). Catalysed by acetyl-CoA decarbonylase/synthase, CODH/ACS complex subunit beta: MSMTP_0685, MSMTP_0693; acetyl-CoA decarbonylase/synthase, CODH/ACS complex subunit delta: MSMTP_0683, MSMTP_0691; acetyl-CoA decarbonylase/synthase, CODH/ACS complex subunit gamma: MSMTP_0682, MSMTP_0690.

Pentose phosphate pathway, archaea, fructose-6P => ribose-5P (module M00580, complete in this genome)
(1) D-Fructose 6-phosphate <=> D-arabino-Hex-3-ulose 6-phosphate. D-arabino-Hex-3-ulose 6-phosphate <=> D-Fructose 6-phosphate (R05339, EC 5.3.1.27). Catalysed by 6-phospho-3-hexuloisomerase: MSMTP_2178; 3-hexulose-6-phosphate synthase / 6-phospho-3-hexuloisomerase: MSMTP_0201.
(2) D-arabino-Hex-3-ulose 6-phosphate <=> D-Ribulose 5-phosphate. D-Ribulose 5-phosphate + Formaldehyde <=> D-arabino-Hex-3-ulose 6-phosphate (R05338, EC 4.1.2.43). Catalysed by bifunctional enzyme Fae/Hps: MSMTP_0040; 3-hexulose-6-phosphate synthase / 6-phospho-3-hexuloisomerase: MSMTP_0201.
(3) D-Ribulose 5-phosphate <=> D-Ribose 5-phosphate. D-Ribose 5-phosphate <=> D-Ribulose 5-phosphate (R01056, EC 5.3.1.6). Catalysed by ribose 5-phosphate isomerase A: MSMTP_1256.

Reductive citrate cycle (Arnon-Buchanan cycle) (module M00173, partly present)
(1) Acetyl-CoA <=> Pyruvate. 2 Reduced ferredoxin + Acetyl-CoA + CO2 + 2 H+ <=> 2 Oxidized ferredoxin + Pyruvate + CoA (R01196, EC 1.2.7.1, 1.2.7.11). Catalysed by pyruvate ferredoxin oxidoreductase alpha subunit: MSMTP_3219; pyruvate ferredoxin oxidoreductase beta subunit: MSMTP_3220; pyruvate ferredoxin oxidoreductase delta subunit: MSMTP_3218; pyruvate ferredoxin oxidoreductase gamma subunit: MSMTP_3217; 2-oxoglutarate/2-oxoacid ferredoxin oxidoreductase subunit alpha: MSMTP_2270; 2-oxoglutarate/2-oxoacid ferredoxin oxidoreductase subunit beta: MSMTP_2271.
(2) Pyruvate <=> Phosphoenolpyruvate. ATP + Pyruvate + H2O <=> AMP + Phosphoenolpyruvate + Orthophosphate (R00199, EC 2.7.9.2). Catalysed by pyruvate, water dikinase: MSMTP_1307. Alternatively: ATP + Pyruvate + Orthophosphate <=> AMP + Phosphoenolpyruvate + Diphosphate (R00206, EC 2.7.9.1). Catalysed by pyruvate, orthophosphate dikinase: MSMTP_2862.
(3) Phosphoenolpyruvate <=> Oxaloacetate. Reaction R00345. No gene is listed for this step.
* Alternative to steps 2-3: Pyruvate <=> Oxaloacetate. ATP + Pyruvate + HCO3- <=> ADP + Orthophosphate + Oxaloacetate (R00344, EC 6.4.1.1). Catalysed by pyruvate carboxylase subunit A: MSMTP_2747; pyruvate carboxylase subunit B: MSMTP_2748.
(4) Oxaloacetate <=> (S)-Malate. (S)-Malate + NAD+ <=> Oxaloacetate + NADH + H+ (R00342, EC 1.1.1.37). Catalysed by malate dehydrogenase: MSMTP_2623.
(5) (S)-Malate <=> Fumarate. (S)-Malate <=> Fumarate + H2O (R01082, EC 4.2.1.2). Catalysed by fumarate hydratase subunit alpha: MSMTP_1766; fumarate hydratase subunit beta: MSMTP_1767; fumarate hydratase, class II: MSMTP_2145.
(6) Fumarate <=> Succinate. Quinone + Succinate <=> Hydroquinone + Fumarate (R02164, EC 1.3.5.1). Catalysed by succinate dehydrogenase flavoprotein subunit: MSMTP_2147; succinate dehydrogenase iron-sulfur subunit: MSMTP_2146.
(7) Succinate <=> Succinyl-CoA. Reaction R00405. No gene is listed for this step.
(8) Succinyl-CoA <=> 2-Oxoglutarate. 2 Reduced ferredoxin + Succinyl-CoA + CO2 + 2 H+ <=> 2 Oxidized ferredoxin + 2-Oxoglutarate + CoA (R01197, EC 1.2.7.11, 1.2.7.3). Catalysed by 2-oxoglutarate/2-oxoacid ferredoxin oxidoreductase subunit alpha: MSMTP_2270; 2-oxoglutarate/2-oxoacid ferredoxin oxidoreductase subunit beta: MSMTP_2271.
(9) 2-Oxoglutarate <=> Isocitrate. Reaction R00267. No gene is listed for this step.
(10) Isocitrate <=> cis-Aconitate. Isocitrate <=> cis-Aconitate + H2O (R01900, EC 4.2.1.3). Catalysed by aconitate hydratase: MSMTP_3037.
(11) cis-Aconitate <=> Citrate. Citrate <=> cis-Aconitate + H2O (R01325, EC 4.2.1.3). Catalysed by aconitate hydratase: MSMTP_3037.
(12) Citrate <=> (3S)-Citryl-CoA. Reaction R01322. No gene is listed for this step.
(13) (3S)-Citryl-CoA <=> Oxaloacetate + Acetyl-CoA. Reaction R00354. No gene is listed for this step.

Reductive pentose phosphate cycle (Calvin cycle) (module M00165, partly present)
(1) CO2 + D-Ribulose 1,5-bisphosphate <=> 3-Phospho-D-glycerate. D-Ribulose 1,5-bisphosphate + CO2 + H2O <=> 2 3-Phospho-D-glycerate (R00024, EC 4.1.1.39). Catalysed by ribulose-bisphosphate carboxylase large chain: MSMTP_0091.
(2) 3-Phospho-D-glycerate <=> 3-Phospho-D-glyceroyl phosphate. ATP + 3-Phospho-D-glycerate <=> ADP + 3-Phospho-D-glyceroyl phosphate (R01512, EC 2.7.2.3). Catalysed by phosphoglycerate kinase: MSMTP_2399.
(3) 3-Phospho-D-glyceroyl phosphate <=> D-Glyceraldehyde 3-phosphate. D-Glyceraldehyde 3-phosphate + Orthophosphate + NAD+ <=> 3-Phospho-D-glyceroyl phosphate + NADH + H+ (R01061, EC 1.2.1.59). Catalysed by glyceraldehyde-3-phosphate dehydrogenase (NAD(P)+) (phosphorylating): MSMTP_1360. Alternatively: D-Glyceraldehyde 3-phosphate + Orthophosphate + NADP+ <=> 3-Phospho-D-glyceroyl phosphate + NADPH + H+ (R01063, EC 1.2.1.59). Catalysed by glyceraldehyde-3-phosphate dehydrogenase (NAD(P)+) (phosphorylating): MSMTP_1360.
(4) D-Glyceraldehyde 3-phosphate <=> Glycerone phosphate (R01015, EC 5.3.1.1). Catalysed by triosephosphate isomerase (TIM): MSMTP_0041.
(5) D-Glyceraldehyde 3-phosphate + Glycerone phosphate <=> D-Fructose 1,6-bisphosphate. D-Fructose 1,6-bisphosphate <=> Glycerone phosphate + D-Glyceraldehyde 3-phosphate (R01068, EC 4.1.2.13). Catalysed by fructose-bisphosphate aldolase / 6-deoxy-5-ketofructose 1-phosphate synthase: MSMTP_0658; fructose-bisphosphate aldolase / 2-amino-3,7-dideoxy-D-threo-hept-6-ulosonate synthase: MSMTP_0060, MSMTP_2943.
(6) D-Fructose 1,6-bisphosphate <=> D-Fructose 6-phosphate. D-Fructose 1,6-bisphosphate + H2O <=> D-Fructose 6-phosphate + Orthophosphate (R00762, EC 3.1.3.11). Catalysed by fructose-1,6-bisphosphatase II: MSMTP_2421.
(7) D-Fructose 6-phosphate + D-Glyceraldehyde 3-phosphate <=> D-Erythrose 4-phosphate + D-Xylulose 5-phosphate. Reaction R01067. No gene is listed for this step.
(8) D-Erythrose 4-phosphate + Glycerone phosphate <=> Sedoheptulose 1,7-bisphosphate. Reaction R01829. No gene is listed for this step.
(9) From the product of step 7: D-Erythrose 4-phosphate + D-Fructose 6-phosphate <=> Sedoheptulose 7-phosphate + D-Glyceraldehyde 3-phosphate. Reaction R08575. No gene is listed for this step.
(10) From the product of step 8: Sedoheptulose 1,7-bisphosphate <=> Sedoheptulose 7-phosphate. Reaction R01845. No gene is listed for this step.
(11) Sedoheptulose 7-phosphate + D-Glyceraldehyde 3-phosphate <=> D-Ribose 5-phosphate + D-Xylulose 5-phosphate. Reaction R01641. No gene is listed for this step.
(12) D-Ribose 5-phosphate <=> D-Ribulose 5-phosphate. Reaction R01056 (MSMTP_1256), as in step 3 of module M00580.
(13) From the product of step 11: D-Xylulose 5-phosphate <=> D-Ribulose 5-phosphate. Reaction R01529. No gene is listed for this step.
